Limonene and pinene degradation in Neisseria bacilliformis
Subsystem of 267212.13 (emmamglass/ProbioticsAndWomensHealth), a genome-scale metabolic model of Neisseria bacilliformis. It holds 3 reactions and 4 genes.
The model file names no subsystems; reactions are grouped by the subsystem or pathway that their identifiers have in BiGG, VMH, KEGG or MetaCyc, so a group may be only a fragment of its pathway.
The model names genes by KEGG entries, such as lmoi:VV02_08280. These are probably homologs, not this organism's own genes.

- (4S,7R)-4-Isopropenyl-7-methyl-2-oxo-oxepanone + H2O -> (3S)-6-Hydroxy-3-isopropenyl-heptanoate + H+ in the cytosol. 4-isopropenyl-7-methyloxepan-2-one lactonohydrolase (EC 3.1.1.83), encoded by lmoi:VV02_08280 or kphy:AOZ06_24390.
- Perillyl alcohol + NAD <-> Perillaldehyde + NADH + H+ in the cytosol. Perillyl-alcohol:NAD+ oxidoreductase (EC 1.1.1.144), encoded by ag:AAC25032.
- Perillaldehyde + H2O + NAD <-> Perillic acid + NADH + 2 H+ in the cytosol. Aldehyde:NAD+ oxidoreductase (EC 1.2.1.3), encoded by nek:CGZ77_04935.

Genes: nek:CGZ77_04935, lmoi:VV02_08280, kphy:AOZ06_24390, ag:AAC25032